Cardiolipin Biosynthesis CL(18:4(6Z,9Z,12Z,15Z)/20:5(5Z,8Z,11Z,14Z,17Z)/18:1(9Z)/20:3(11Z,14Z,17Z)) (SMP0220308, PW222001)

Organism: Homo sapiens
Category: Metabolic

Description:
Cardiolipin (CL) is an important component of the inner mitochondrial membrane where it constitutes about 20% of the total lipid composition. It is essential for the optimal function of numerous enzymes that are involved in mitochondrial energy metabolism (Wikipedia). Cardiolipin biosynthesis occurs mainly in the mitochondria, but there also exists an alternative synthesis route for CDP-diacylglycerol that takes place in the endoplasmic reticulum. This second route may supplement this pathway. All membrane-localized enzymes are coloured dark green in the image. First, dihydroxyacetone phosphate (or glycerone phosphate) from glycolysis is used by the cytosolic enzyme glycerol-3-phosphate dehydrogenase [NAD(+)] to synthesize sn-glycerol 3-phosphate. Second, the mitochondrial outer membrane enzyme glycerol-3-phosphate acyltransferase esterifies an acyl-group to the sn-1 position of sn-glycerol 3-phosphate to form 1-acyl-sn-glycerol 3-phosphate (lysophosphatidic acid or LPA). Third, the enzyme 1-acyl-sn-glycerol-3-phosphate acyltransferase converts LPA into phosphatidic acid (PA or 1,2-diacyl-sn-glycerol 3-phosphate) by esterifying an acyl-group to the sn-2 position of the glycerol backbone. PA is then transferred to the inner mitochondrial membrane to continue cardiolipin synthesis. Fourth, magnesium-dependent phosphatidate cytidylyltransferase catalyzes the conversion of PA into CDP-diacylglycerol. Fifth, CDP-diacylglycerol--glycerol-3-phosphate 3-phosphatidyltransferase synthesizes phosphatidylglycerophosphate (PGP). Sixth, phosphatidylglycerophosphatase and protein-tyrosine phosphatase dephosphorylates PGP to form phosphatidylglycerol (PG). Last, cardiolipin synthase catalyzes the synthesis of cardiolipin by transferring a phosphatidyl group from a second CDP-diacylglycerol to PG. It requires a divalent metal cation cofactor.

Reactions among these elements:
1. Dihydroxyacetone phosphate + NADH => Glycerol 3-phosphate + NAD; catalysed by Glycerol-3-phosphate dehydrogenase [NAD(+)], cytoplasmic (GPD1)
2. Stearidonoyl-CoA + Glycerol 3-phosphate => Coenzyme A + LysoPA(18:4(6Z,9Z,12Z,15Z)/0:0); catalysed by Glycerol-3-phosphate acyltransferase (GPAM)
3. LysoPA(18:4(6Z,9Z,12Z,15Z)/0:0) + Eicosapentaenoyl-CoA => Coenzyme A + PA(18:4(6Z,9Z,12Z,15Z)/20:5(5Z,8Z,11Z,14Z,17Z)); catalysed by 1-Acyl-sn-glycerol-3-phosphate acyltransferase epsilon

Proteins:
Glycerol-3-phosphate dehydrogenase [NAD(+)], cytoplasmic (GPD1, P21695); 1-Acyl-sn-glycerol-3-phosphate acyltransferase epsilon (AGPAT5, Q9NUQ2); Phosphatidate cytidylyltransferase 2 (CDS2, O95674); CDP-diacylglycerol--glycerol-3-phosphate 3-phosphatidyltransferase, mitochondrial (PGS1, Q32NB8); Phosphatidylglycerophosphatase and protein-tyrosine phosphatase 1 (PTPMT1, Q8WUK0); Cardiolipin synthase (CRLS1, Q9UJA2); Glycerol-3-phosphate acyltransferase

Genes in the diagram:
GPAM

Metabolites:
Coenzyme A; Cytidine monophosphate; Cytidine triphosphate; Dihydroxyacetone phosphate; Eicosapentaenoyl-CoA; Glycerol 3-phosphate; Hydrogen Ion; LysoPA(18:4(6Z,9Z,12Z,15Z)/0:0); NAD; NADH; PA(18:4(6Z,9Z,12Z,15Z)/20:5(5Z,8Z,11Z,14Z,17Z)); PG(16:0/16:0); Phosphate; Pyrophosphate; Stearidonoyl-CoA; Water

References:
PMID 16678169, PMID 21173190, PMID 22409430, PMID 18238778, PMID 24549054, PMID 7772607, PMID 14702039, PMID 17974005